A KEGG organism pathway
Organism: Mageeibacillus indolicus (Prokaryotes > Bacteria > Clostridia > Mageeibacillus) (part 2 of 3)
Projected from a reference pathway through KEGG orthologs, so not all of it need apply to this organism.

Further reactions
* 3-Oxododecanoyl-[acp] <=> (3R)-3-Hydroxydodecanoyl-[acyl-carrier protein]. (3R)-3-Hydroxydodecanoyl-[acyl-carrier protein] + NADP+ <=> 3-Oxododecanoyl-[acp] + NADPH + H+ (R04964, EC 1.1.1.100). Catalysed by 3-oxoacyl-[acyl-carrier protein] reductase: HMPREF0868_0880, HMPREF0868_1228.
* 3-Oxotetradecanoyl-[acp] <=> (3R)-3-Hydroxytetradecanoyl-[acyl-carrier protein]. (3R)-3-Hydroxytetradecanoyl-[acyl-carrier protein] + NADP+ <=> 3-Oxotetradecanoyl-[acp] + NADPH + H+ (R04566, EC 1.1.1.100). Catalysed by 3-oxoacyl-[acyl-carrier protein] reductase: HMPREF0868_0880, HMPREF0868_1228.
* 3-Oxohexadecanoyl-[acp] <=> (3R)-3-Hydroxypalmitoyl-[acyl-carrier protein]. (3R)-3-Hydroxypalmitoyl-[acyl-carrier protein] + NADP+ <=> 3-Oxohexadecanoyl-[acp] + NADPH + H+ (R04543, EC 1.1.1.100). Catalysed by 3-oxoacyl-[acyl-carrier protein] reductase: HMPREF0868_0880, HMPREF0868_1228.
* Fumarate <=> (S)-Malate. (S)-Malate <=> Fumarate + H2O (R01082, EC 4.2.1.2). Catalysed by fumarate hydratase, class II: fumC (HMPREF0868_0385).
* Acetaldehyde <=> Acetyl-CoA. Acetaldehyde + CoA + NAD+ <=> Acetyl-CoA + NADH + H+ (R00228, EC 1.2.1.10). Catalysed by acetaldehyde dehydrogenase / alcohol dehydrogenase: HMPREF0868_0538.
* Acetyl-CoA <=> Pyruvate. 2 Reduced ferredoxin + Acetyl-CoA + CO2 + 2 H+ <=> 2 Oxidized ferredoxin + Pyruvate + CoA (R01196, EC 1.2.7.1). Catalysed by pyruvate-ferredoxin/flavodoxin oxidoreductase: nifJ (HMPREF0868_0613).
* Acetyl-CoA <=> Pyruvate. Pyruvate + CoA + Oxidized flavodoxin <=> Acetyl-CoA + CO2 + Reduced flavodoxin (R10866, EC 1.2.8.1). Catalysed by pyruvate-ferredoxin/flavodoxin oxidoreductase: nifJ.
* Pyruvate <=> Phosphoenolpyruvate. ATP + Pyruvate + Orthophosphate <=> AMP + Phosphoenolpyruvate + Diphosphate (R00206, EC 2.7.9.1). Catalysed by pyruvate, orthophosphate dikinase: ppdK (HMPREF0868_1481).
* 2-Oxoglutarate <=> L-Glutamate. L-Glutamate + NADP+ + H2O <=> 2-Oxoglutarate + Ammonia + NADPH + H+ (R00248, EC 1.4.1.13). Catalysed by glutamate synthase (NADPH) small chain: gltA (HMPREF0868_1324).
* Dihydropteroate <=> Dihydrofolate. ATP + Dihydropteroate + L-Glutamate <=> ADP + Orthophosphate + Dihydrofolate (R02237, EC 6.3.2.12, 6.3.2.17). Catalysed by dihydrofolate synthase / folylpolyglutamate synthase: folC (HMPREF0868_0498).
* Dihydrofolate <=> Tetrahydrofolate. Tetrahydrofolate + NAD+ <=> Dihydrofolate + NADH + H+ (R00936, EC 1.5.1.3). Catalysed by dihydrofolate reductase: folA (HMPREF0868_0803).
* Dihydrofolate <=> Tetrahydrofolate. Tetrahydrofolate + NADP+ <=> Dihydrofolate + NADPH + H+ (R00939, EC 1.5.1.3). Catalysed by dihydrofolate reductase: folA.
* 5'-Methylthioadenosine <=> 5-Methylthio-D-ribose. 5'-Methylthioadenosine + H2O <=> Adenine + 5-Methylthio-D-ribose (R01401, EC 3.2.2.9). Catalysed by adenosylhomocysteine nucleosidase: mtnN.
* Uroporphyrinogen III <=> Precorrin 2. 2 S-Adenosyl-L-methionine + Uroporphyrinogen III <=> 2 S-Adenosyl-L-homocysteine + Precorrin 2 (R03194, EC 2.1.1.107). Catalysed by uroporphyrinogen III methyltransferase / synthase: HMPREF0868_1440.
* alpha-D-Glucose 6-phosphate <=> beta-D-Glucose 6-phosphate (R02739, EC 5.3.1.9). Catalysed by glucose-6-phosphate isomerase: pgi.
* L-Glutamate <=> L-Glutamyl-tRNA(Glu). tRNA(Glu) + L-Glutamate + ATP <=> L-Glutamyl-tRNA(Glu) + Diphosphate + AMP (R05578, EC 6.1.1.17). Catalysed by glutamyl-tRNA synthetase: gltX (HMPREF0868_0766).
* Hydroxymethylbilane <=> Uroporphyrinogen III. Hydroxymethylbilane <=> Uroporphyrinogen III + H2O (R03165, EC 4.2.1.75). Catalysed by uroporphyrinogen III methyltransferase / synthase: HMPREF0868_1440.
* 2-Phosphoglycolate <=> Glycolate. 2-Phosphoglycolate + H2O <=> Glycolate + Orthophosphate (R01334, EC 3.1.3.18). Catalysed by phosphoglycolate phosphatase: HMPREF0868_0685.
* 3-Ketoglutaryl-[acp] methyl ester <=> 3-Hydroxyglutaryl-[acp] methyl ester. 3-Ketoglutaryl-[acp] methyl ester + NADPH + H+ <=> 3-Hydroxyglutaryl-[acp] methyl ester + NADP+ (R10116, EC 1.1.1.100). Catalysed by 3-oxoacyl-[acyl-carrier protein] reductase: HMPREF0868_0880, HMPREF0868_1228.
* 3-Ketopimeloyl-[acp] methyl ester <=> 3-Hydroxypimeloyl-[acp] methyl ester. 3-Ketopimeloyl-[acp] methyl ester + NADPH + H+ <=> 3-Hydroxypimeloyl-[acp] methyl ester + NADP+ (R10120, EC 1.1.1.100). Catalysed by 3-oxoacyl-[acyl-carrier protein] reductase: HMPREF0868_0880, HMPREF0868_1228.
* Uridine <=> alpha-D-Ribose 1-phosphate. Uridine + Orthophosphate <=> Uracil + alpha-D-Ribose 1-phosphate (R01876, EC 2.4.2.2, 2.4.2.3). Catalysed by pyrimidine-nucleoside phosphorylase: pdp (HMPREF0868_0655); uridine phosphorylase: HMPREF0868_0270.
* Guanosine <=> alpha-D-Ribose 1-phosphate. Guanosine + Orthophosphate <=> Guanine + alpha-D-Ribose 1-phosphate (R02147, EC 2.4.2.1). Catalysed by purine-nucleoside phosphorylase: HMPREF0868_0660.
* Riboflavin <=> FMN. ATP + Riboflavin <=> ADP + FMN (R00549, EC 2.7.1.26). Catalysed by riboflavin kinase / FMN adenylyltransferase: ribF (HMPREF0868_0253).
* FMN <=> FAD. ATP + FMN <=> Diphosphate + FAD (R00161, EC 2.7.7.2). Catalysed by riboflavin kinase / FMN adenylyltransferase: ribF.
* N-Acetyl-L-2-amino-6-oxopimelate <=> N6-Acetyl-LL-2,6-diaminoheptanedioate. N6-Acetyl-LL-2,6-diaminoheptanedioate + 2-Oxoglutarate <=> N-Acetyl-L-2-amino-6-oxopimelate + L-Glutamate (R04467, EC 2.6.1.-). Catalysed by aminotransferase: HMPREF0868_0443.
* D-Xylulose <=> D-Xylulose 5-phosphate. ATP + D-Xylulose <=> ADP + D-Xylulose 5-phosphate (R01639, EC 2.7.1.17). Catalysed by xylulokinase: xylB (HMPREF0868_0277).
* N-Succinyl-LL-2,6-diaminoheptanedioate <=> LL-2,6-Diaminoheptanedioate. N-Succinyl-LL-2,6-diaminoheptanedioate + H2O <=> Succinate + LL-2,6-Diaminoheptanedioate (R02734, EC 3.5.1.18). Catalysed by succinyl-diaminopimelate desuccinylase: HMPREF0868_1041.
* L-Cystathionine <=> L-Homocysteine. L-Cystathionine + H2O <=> L-Homocysteine + Ammonia + Pyruvate (R01286, EC 4.4.1.13). Catalysed by cysteine-S-conjugate beta-lyase: HMPREF0868_0214, HMPREF0868_0274, HMPREF0868_0575.
* (3S)-3-Hydroxyadipyl-CoA <=> 3-Oxoadipyl-CoA. (3S)-3-Hydroxyadipyl-CoA + NAD+ <=> 3-Oxoadipyl-CoA + NADH + H+ (R06941, EC 1.1.1.157). Catalysed by 3-hydroxybutyryl-CoA dehydrogenase: HMPREF0868_1448.
* Nicotinate D-ribonucleotide <=> Deamino-NAD+. ATP + Nicotinate D-ribonucleotide <=> Diphosphate + Deamino-NAD+ (R03005, EC 2.7.7.18). Catalysed by nicotinate-nucleotide adenylyltransferase: nadD (HMPREF0868_0799).
* Deamino-NAD+ <=> NAD+. ATP + Deamino-NAD+ + L-Glutamine + H2O <=> AMP + Diphosphate + NAD+ + L-Glutamate (R00257, EC 6.3.5.1). Catalysed by NAD+ synthase (glutamine-hydrolysing): nadE (HMPREF0868_0428).
* Anthraniloyl-CoA <=> 2-Methylquinolin-4-ol. Anthraniloyl-CoA + 2 Malonyl-CoA <=> 2-Methylquinolin-4-ol + 3 CO2 + 3 CoA (R12049, EC 2.3.1.-). Catalysed by acyl carrier protein: acpP (HMPREF0868_0637).
* 2-Dehydropantoate <=> (R)-Pantoate. (R)-Pantoate + NADP+ <=> 2-Dehydropantoate + NADPH + H+ (R02472, EC 1.1.1.169). Catalysed by 2-dehydropantoate 2-reductase: HMPREF0868_0402.
* D-4'-Phosphopantothenate <=> (R)-4'-Phosphopantothenoyl-L-cysteine. CTP + D-4'-Phosphopantothenate + L-Cysteine <=> CMP + Diphosphate + (R)-4'-Phosphopantothenoyl-L-cysteine (R04231, EC 6.3.2.5). Catalysed by phosphopantothenoylcysteine decarboxylase / phosphopantothenate---cysteine ligase: coaBC (HMPREF0868_0650).
* (R)-4'-Phosphopantothenoyl-L-cysteine <=> Pantetheine 4'-phosphate. (R)-4'-Phosphopantothenoyl-L-cysteine <=> Pantetheine 4'-phosphate + CO2 (R03269, EC 4.1.1.36). Catalysed by phosphopantothenoylcysteine decarboxylase / phosphopantothenate---cysteine ligase: coaBC.
* Pantetheine 4'-phosphate <=> Dephospho-CoA. ATP + Pantetheine 4'-phosphate <=> Diphosphate + Dephospho-CoA (R03035, EC 2.7.7.3). Catalysed by pantetheine-phosphate adenylyltransferase: coaD (HMPREF0868_0351).
* Nitrogen <=> Ammonia. 16 ATP + Nitrogen + 8 Reduced ferredoxin + 8 H+ + 16 H2O <=> 16 Orthophosphate + 16 ADP + 8 Oxidized ferredoxin + 2 Ammonia + Hydrogen (R05185, EC 1.18.6.1). Catalysed by nitrogenase iron protein NifH: HMPREF0868_0212.
* Adenosine <=> Inosine. Adenosine + H2O <=> Inosine + Ammonia (R01560, EC 3.5.4.4). Catalysed by adenosine deaminase: add (HMPREF0868_0658).
* Inosine <=> Hypoxanthine. Inosine + Orthophosphate <=> Hypoxanthine + alpha-D-Ribose 1-phosphate (R01863, EC 2.4.2.1). Catalysed by purine-nucleoside phosphorylase: HMPREF0868_0660.
* Thiamin monophosphate <=> Thiamine. Thiamin monophosphate + H2O <=> Thiamine + Orthophosphate (R02135, EC 3.1.3.100). Catalysed by ribosome biogenesis GTPase / thiamine phosphate phosphatase: rsgA (HMPREF0868_1148).
* Thiamine <=> Thiamin diphosphate. ATP + Thiamine <=> AMP + Thiamin diphosphate (R00619, EC 2.7.6.2). Catalysed by thiamine pyrophosphokinase: HMPREF0868_1146.
* Carbamoyl phosphate <=> L-Citrulline. Carbamoyl phosphate + L-Ornithine <=> Orthophosphate + L-Citrulline (R01398, EC 2.1.3.3). Catalysed by ornithine carbamoyltransferase: argF (HMPREF0868_0360).
* Dephospho-CoA <=> CoA. ATP + Dephospho-CoA <=> ADP + CoA (R00130, EC 2.7.1.24). Catalysed by dephospho-CoA kinase: coaE (HMPREF0868_0854).
* L-Serine <=> Pyruvate. L-Serine <=> Pyruvate + Ammonia (R00220, EC 4.3.1.17). Catalysed by L-serine dehydratase: sdaAB (HMPREF0868_0578), sdaAA (HMPREF0868_0579).
* D-Glucose 1-phosphate <=> dTDP-glucose. dTTP + D-Glucose 1-phosphate <=> Diphosphate + dTDP-glucose (R02328, EC 2.7.7.24). Catalysed by glucose-1-phosphate thymidylyltransferase: HMPREF0868_0708.
* UDP-N-acetyl-2-amino-2-deoxy-D-glucuronate <=> UDP-2-acetamido-2-deoxy-alpha-D-ribo-hex-3-uluronate. UDP-N-acetyl-2-amino-2-deoxy-D-glucuronate + NAD+ <=> UDP-2-acetamido-2-deoxy-alpha-D-ribo-hex-3-uluronate + NADH + H+ (R10140, EC 1.1.1.335). Catalysed by UDP-N-acetyl-2-amino-2-deoxyglucuronate dehydrogenase: HMPREF0868_0599.
* AMP <=> ADP. ATP + AMP <=> 2 ADP (R00127, EC 2.7.4.3). Catalysed by adenylate kinase: HMPREF0868_1519.
* UMP <=> UDP. ATP + UMP <=> ADP + UDP (R00158, EC 2.7.4.22). Catalysed by uridylate kinase: pyrH (HMPREF0868_0943).
* 1D-myo-Inositol 3-phosphate <=> myo-Inositol. 1D-myo-Inositol 3-phosphate + H2O <=> myo-Inositol + Orthophosphate (R01187, EC 3.1.3.25). Catalysed by myo-inositol-1(or 4)-monophosphatase: HMPREF0868_0647.
* D-erythro-3-Methylmalate <=> 2-Oxobutanoate. 2-Oxobutanoate + CO2 + NADH + H+ <=> D-erythro-3-Methylmalate + NAD+ (R00994, EC 1.1.1.85). Catalysed by 3-isopropylmalate dehydrogenase: leuB (HMPREF0868_0826).
* 1-Acyl-sn-glycerol 3-phosphate <=> Phosphatidate. Phosphatidate + CoA <=> 1-Acyl-sn-glycerol 3-phosphate + Acyl-CoA (R02241, EC 2.3.1.51). Catalysed by 1-acyl-sn-glycerol-3-phosphate acyltransferase: HMPREF0868_1043, HMPREF0868_1381.
* alpha-D-Glucose 6-phosphate <=> D-Glucose 1-phosphate. D-Glucose 1-phosphate <=> alpha-D-Glucose 6-phosphate (R00959, EC 5.4.2.2). Catalysed by phosphoglucomutase: HMPREF0868_0355, HMPREF0868_0620.
* (2R,3S)-3-Isopropylmalate <=> (2S)-2-Isopropyl-3-oxosuccinate. (2R,3S)-3-Isopropylmalate + NAD+ <=> (2S)-2-Isopropyl-3-oxosuccinate + NADH + H+ (R04426, EC 1.1.1.85). Catalysed by 3-isopropylmalate dehydrogenase: leuB.
* UDP-N-acetyl-alpha-D-glucosamine <=> UDP-N-acetyl-D-mannosamine (R00420, EC 5.1.3.14). Catalysed by UDP-N-acetylglucosamine 2-epimerase (non-hydrolysing): HMPREF0868_1600.
* Hexadecanoic acid <=> Palmitoyl-CoA. ATP + Hexadecanoic acid + CoA <=> AMP + Palmitoyl-CoA + Diphosphate (R01280, EC 6.2.1.3). Catalysed by long-chain-fatty-acid---CoA ligase: HMPREF0868_0217, HMPREF0868_0281, HMPREF0868_0391, HMPREF0868_1128.
* D-Ribose 5-phosphate <=> 5-Phospho-alpha-D-ribose 1-diphosphate. ATP + D-Ribose 5-phosphate <=> AMP + 5-Phospho-alpha-D-ribose 1-diphosphate (R01049, EC 2.7.6.1). Catalysed by ribose-phosphate pyrophosphokinase: prs (HMPREF0868_0898), prs (HMPREF0868_0899).
* D-Ribose 5-phosphate + D-Glyceraldehyde 3-phosphate + L-Glutamine <=> Pyridoxal phosphate. D-Ribose 5-phosphate + D-Glyceraldehyde 3-phosphate + L-Glutamine <=> Pyridoxal phosphate + L-Glutamate + 3 H2O + Orthophosphate (R10089, EC 4.3.3.6). Catalysed by pyridoxal 5'-phosphate synthase pdxS subunit: HMPREF0868_0964.
* 3-Oxostearoyl-[acp] <=> (3R)-3-Hydroxyoctadecanoyl-[acyl-carrier protein]. 3-Oxostearoyl-[acp] + NADPH + H+ <=> (3R)-3-Hydroxyoctadecanoyl-[acyl-carrier protein] + NADP+ (R07763, EC 1.1.1.100). Catalysed by 3-oxoacyl-[acyl-carrier protein] reductase: HMPREF0868_0880, HMPREF0868_1228.
* CoA <=> Acyl-carrier protein. CoA + Apo-[acyl-carrier protein] <=> Adenosine 3',5'-bisphosphate + Acyl-carrier protein (R01625, EC 2.7.8.7). Catalysed by holo-[acyl-carrier protein] synthase: acpS (HMPREF0868_0617).
* Acetoacetyl-CoA <=> (S)-3-Hydroxybutanoyl-CoA. (S)-3-Hydroxybutanoyl-CoA + NADP+ <=> Acetoacetyl-CoA + NADPH + H+ (R01976, EC 1.1.1.157). Catalysed by 3-hydroxybutyryl-CoA dehydrogenase: HMPREF0868_1448.
* Propanoyl-CoA <=> Propanoyl phosphate. Propanoyl-CoA + Orthophosphate <=> Propanoyl phosphate + CoA (R00921, EC 2.3.1.8). Catalysed by phosphate acetyltransferase: pta.
* Fumarate <=> L-Aspartate. L-Aspartate <=> Fumarate + Ammonia (R00490, EC 4.3.1.1). Catalysed by aspartate ammonia-lyase: HMPREF0868_0403.
* 2-Oxoglutarate <=> L-Glutamate. 2 L-Glutamate + NADP+ <=> L-Glutamine + 2-Oxoglutarate + NADPH + H+ (R00114, EC 1.4.1.13). Catalysed by glutamate synthase (NADPH) small chain: gltA.
* Pyridoxine <=> Pyridoxine phosphate. ATP + Pyridoxine <=> ADP + Pyridoxine phosphate (R01909, EC 2.7.1.35). Catalysed by pyridoxine kinase: thiD (HMPREF0868_0502).
* Glycine <=> L-2-Amino-3-oxobutanoic acid. Acetyl-CoA + Glycine <=> CoA + L-2-Amino-3-oxobutanoic acid (R00371, EC 2.3.1.29). Catalysed by glycine C-acetyltransferase: kbl (HMPREF0868_1615).
* Glycine <=> L-Threonine. L-Threonine <=> Glycine + Acetaldehyde (R00751, EC 4.1.2.48). Catalysed by threonine aldolase: HMPREF0868_0474.
* Ammonia <=> Carbamoyl phosphate. ATP + Ammonia + HCO3- <=> ADP + Carbamoyl phosphate + H2O (R00150, EC 2.7.2.2). Catalysed by carbamate kinase: arcC (HMPREF0868_0361).
* (S)-Lactate <=> (R)-Lactate (R01450, EC 5.1.2.1). Catalysed by lactate racemase: HMPREF0868_0017, HMPREF0868_1179.
* Pyruvate <=> Acetyl-CoA. Acetyl-CoA + Formate <=> CoA + Pyruvate (R00212, EC 2.3.1.54). Catalysed by formate C-acetyltransferase: pflB (HMPREF0868_0894).
* Pyruvate <=> (S)-Lactate. (S)-Lactate + NAD+ <=> Pyruvate + NADH + H+ (R00703, EC 1.1.1.27). Catalysed by L-lactate dehydrogenase: HMPREF0868_0218.
* Pyruvate <=> L-Cysteine. L-Cysteine + H2O <=> Hydrogen sulfide + Pyruvate + Ammonia (R00782, EC 4.4.1.13). Catalysed by cysteine-S-conjugate beta-lyase: HMPREF0868_0214, HMPREF0868_0274, HMPREF0868_0575.
* L-Cystine <=> Thiocysteine. L-Cystine + H2O <=> Pyruvate + Ammonia + Thiocysteine (R02408, EC 4.4.1.13). Catalysed by cysteine-S-conjugate beta-lyase: HMPREF0868_0214, HMPREF0868_0274, HMPREF0868_0575.
* D-Alanine <=> D-Alanyl-D-alanine. ATP + 2 D-Alanine <=> ADP + Orthophosphate + D-Alanyl-D-alanine (R01150, EC 6.3.2.4). Catalysed by D-alanine-D-alanine ligase: HMPREF0868_0353.
* L-Cysteine + [Enzyme]-cysteine <=> [Enzyme]-S-sulfanylcysteine. [Enzyme]-cysteine + L-Cysteine <=> [Enzyme]-S-sulfanylcysteine + L-Alanine (R07460, EC 2.8.1.7). Catalysed by cysteine desulfurase: HMPREF0868_1163, HMPREF0868_1166.
* Phosphoenolpyruvate <=> Pyruvate. Nucleoside triphosphate + Pyruvate <=> NDP + Phosphoenolpyruvate (R02320, EC 2.7.1.40). Catalysed by pyruvate kinase: pyk.
* (S)-3-Hydroxyisobutyrate <=> (S)-Methylmalonate semialdehyde. (S)-3-Hydroxyisobutyrate + NAD+ <=> (S)-Methylmalonate semialdehyde + NADH + H+ (R05066, EC 1.1.1.31). Catalysed by 3-hydroxyisobutyrate dehydrogenase: HMPREF0868_1051.
* Mandelonitrile <=> Prunasin. Prunasin + H2O <=> Mandelonitrile + D-Glucose (R02558, EC 3.2.1.21). Catalysed by beta-glucosidase: HMPREF0868_0311, HMPREF0868_0312.
* Prunasin <=> Amygdalin. Prunasin + D-Glucose <=> Amygdalin + H2O (R02985, EC 3.2.1.21). Catalysed by beta-glucosidase: HMPREF0868_0311, HMPREF0868_0312.
* Quercetin <=> Isoquercitrin. Isoquercitrin + H2O <=> Quercetin + beta-D-Glucose (R13065, EC 3.2.1.21). Catalysed by beta-glucosidase: HMPREF0868_0311, HMPREF0868_0312.
* Glycerone phosphate <=> Methylglyoxal. Glycerone phosphate <=> Methylglyoxal + Orthophosphate (R01016, EC 4.2.3.3). Catalysed by methylglyoxal synthase: HMPREF0868_1098.
* D-Fructose 6-phosphate <=> D-Fructose 1,6-bisphosphate. Diphosphate + D-Fructose 6-phosphate <=> Orthophosphate + D-Fructose 1,6-bisphosphate (R00764, EC 2.7.1.90). Catalysed by ATP-dependent phosphofructokinase / diphosphate-dependent phosphofructokinase: HMPREF0868_0847.
* GTP <=> Guanosine 3'-diphosphate 5'-triphosphate. ATP + GTP <=> AMP + Guanosine 3'-diphosphate 5'-triphosphate (R00429, EC 2.7.6.5). Catalysed by GTP diphosphokinase / guanosine-3',5'-bis(diphosphate) 3'-diphosphatase: HMPREF0868_1337; GTP pyrophosphokinase: HMPREF0868_0400.
* Guanosine 3',5'-bis(diphosphate) <=> GDP. Guanosine 3',5'-bis(diphosphate) + H2O <=> GDP + Diphosphate (R00336, EC 3.1.7.2). Catalysed by GTP diphosphokinase / guanosine-3',5'-bis(diphosphate) 3'-diphosphatase: HMPREF0868_1337.
* GDP <=> GTP. GTP + Pyruvate <=> GDP + Phosphoenolpyruvate (R00430, EC 2.7.1.40). Catalysed by pyruvate kinase: pyk.
* Guanine <=> GMP. GMP + Diphosphate <=> Guanine + 5-Phospho-alpha-D-ribose 1-diphosphate (R01229, EC 2.4.2.22, 2.4.2.8). Catalysed by hypoxanthine phosphoribosyltransferase: hpt (HMPREF0868_0902); xanthine phosphoribosyltransferase: xpt (HMPREF0868_1085).
* Xanthine <=> Xanthosine 5'-phosphate. Xanthosine 5'-phosphate + Diphosphate <=> Xanthine + 5-Phospho-alpha-D-ribose 1-diphosphate (R02142, EC 2.4.2.22, 2.4.2.8). Catalysed by hypoxanthine phosphoribosyltransferase: hpt; xanthine phosphoribosyltransferase: xpt.
* Xanthosine <=> Xanthine. Xanthosine + Orthophosphate <=> Xanthine + alpha-D-Ribose 1-phosphate (R02297, EC 2.4.2.1). Catalysed by purine-nucleoside phosphorylase: HMPREF0868_0660.
* dGTP <=> dGMP. dGTP + H2O <=> dGMP + Diphosphate (R01855, EC 3.6.1.-). Catalysed by XTP/dITP diphosphohydrolase: rdgB (HMPREF0868_0792).
* dGTP <=> Deoxyguanosine. dGTP + H2O <=> Deoxyguanosine + Triphosphate (R01856, EC 3.1.5.1). Catalysed by dGTPase: HMPREF0868_0101.
* Deoxyguanosine <=> dGMP. dGMP + H2O <=> Deoxyguanosine + Orthophosphate (R01968, EC 3.1.3.89). Catalysed by 5'-deoxynucleotidase: HMPREF0868_0496.
* Deoxyguanosine <=> Guanine. Deoxyguanosine + Orthophosphate <=> Guanine + 2-Deoxy-D-ribose 1-phosphate (R01969, EC 2.4.2.1). Catalysed by purine-nucleoside phosphorylase: HMPREF0868_0660.
* GTP <=> dGTP. GTP + Formate <=> dGTP + CO2 + H2O (R11633, EC 1.1.98.6). Catalysed by ribonucleoside-triphosphate reductase (formate): nrdD (HMPREF0868_0531).
* Dihydrofolate <=> Folate. Dihydrofolate + NAD+ <=> Folate + NADH + H+ (R02235, EC 1.5.1.3). Catalysed by dihydrofolate reductase: folA.
* Folate <=> Tetrahydrofolate. Tetrahydrofolate + 2 NAD+ <=> Folate + 2 NADH + 2 H+ (R00937, EC 1.5.1.3). Catalysed by dihydrofolate reductase: folA.
* Tetrahydrofolate <=> 10-Formyltetrahydrofolate. L-Methionyl-tRNA + 10-Formyltetrahydrofolate <=> Tetrahydrofolate + N-Formylmethionyl-tRNA (R03940, EC 2.1.2.9). Catalysed by methionyl-tRNA formyltransferase: fmt (HMPREF0868_0933).
* Folate <=> Tetrahydrofolate. Tetrahydrofolate + 2 NADP+ <=> Folate + 2 NADPH + 2 H+ (R00940, EC 1.5.1.3). Catalysed by dihydrofolate reductase: folA.
* Dihydrofolate <=> Folate. Dihydrofolate + NADP+ <=> Folate + NADPH + H+ (R02236, EC 1.5.1.3). Catalysed by dihydrofolate reductase: folA.
* Adenosine <=> Adenine. Adenosine + Orthophosphate <=> Adenine + alpha-D-Ribose 1-phosphate (R01561, EC 2.4.2.1). Catalysed by purine-nucleoside phosphorylase: HMPREF0868_0660.
* AMP <=> Adenine. AMP + Diphosphate <=> Adenine + 5-Phospho-alpha-D-ribose 1-diphosphate (R00190, EC 2.4.2.7). Catalysed by adenine phosphoribosyltransferase: HMPREF0868_0622.
* P1,P4-Bis(5'-adenosyl)tetraphosphate <=> ATP. P1,P4-Bis(5'-adenosyl)tetraphosphate + H2O <=> ATP + AMP (R00184, EC 3.6.1.17). Catalysed by bis(5'-nucleosidyl)-tetraphosphatase: HMPREF0868_1086.
* dATP <=> dADP. dATP + Pyruvate <=> dADP + Phosphoenolpyruvate (R01138, EC 2.7.1.40). Catalysed by pyruvate kinase: pyk.
* dADP <=> dAMP. ATP + dAMP <=> ADP + dADP (R01547, EC 2.7.4.3). Catalysed by adenylate kinase: HMPREF0868_1519.
* dAMP <=> Deoxyadenosine. dAMP + H2O <=> Deoxyadenosine + Orthophosphate (R02088, EC 3.1.3.89). Catalysed by 5'-deoxynucleotidase: HMPREF0868_0496.
* Deoxyadenosine <=> Deoxyinosine. Deoxyadenosine + H2O <=> Deoxyinosine + Ammonia (R02556, EC 3.5.4.4). Catalysed by adenosine deaminase: add.
* Deoxyadenosine <=> Adenine. Deoxyadenosine + Orthophosphate <=> Adenine + 2-Deoxy-D-ribose 1-phosphate (R02557, EC 2.4.2.1). Catalysed by purine-nucleoside phosphorylase: HMPREF0868_0660.
* ATP <=> dATP. ATP + Formate <=> dATP + CO2 + H2O (R11634, EC 1.1.98.6). Catalysed by ribonucleoside-triphosphate reductase (formate): nrdD.
* L-Methionine <=> L-Methionine S-oxide. L-Methionine + Thioredoxin disulfide + H2O <=> L-Methionine S-oxide + Thioredoxin (R02025, EC 1.8.4.14). Catalysed by L-methionine (R)-S-oxide reductase: HMPREF0868_1027.
* 1-(5'-Phosphoribosyl)-5-amino-4-imidazolecarboxamide <=> 5-Amino-4-imidazolecarboxyamide. 1-(5'-Phosphoribosyl)-5-amino-4-imidazolecarboxamide + Diphosphate <=> 5-Amino-4-imidazolecarboxyamide + 5-Phospho-alpha-D-ribose 1-diphosphate (R04378, EC 2.4.2.7). Catalysed by adenine phosphoribosyltransferase: HMPREF0868_0622.
* Hypoxanthine <=> Deoxyinosine. Deoxyinosine + Orthophosphate <=> Hypoxanthine + 2-Deoxy-D-ribose 1-phosphate (R02748, EC 2.4.2.1). Catalysed by purine-nucleoside phosphorylase: HMPREF0868_0660.
* IMP <=> Hypoxanthine. IMP + Diphosphate <=> Hypoxanthine + 5-Phospho-alpha-D-ribose 1-diphosphate (R01132, EC 2.4.2.8). Catalysed by hypoxanthine phosphoribosyltransferase: hpt.
* Dimethylallyl diphosphate <=> tRNA containing 6-isopentenyladenosine. Dimethylallyl diphosphate + tRNA adenine <=> Diphosphate + tRNA containing 6-isopentenyladenosine (R01122, EC 2.5.1.75). Catalysed by tRNA dimethylallyltransferase: miaA (HMPREF0868_0885).
* 2-Oxobutanoate <=> Propanoyl-CoA. 2-Oxobutanoate + CoA <=> Propanoyl-CoA + Formate (R06987, EC 2.3.1.54). Catalysed by formate C-acetyltransferase: pflB.
* alpha-D-Glucose <=> D-Fructose (R00878, EC 5.3.1.5). Catalysed by xylose isomerase: xylA (HMPREF0868_0276).
* D-Fructose <=> D-Fructose 6-phosphate. ATP + D-Fructose <=> ADP + D-Fructose 6-phosphate (R00760, EC 2.7.1.4). Catalysed by fructokinase: HMPREF0868_0814.
* D-Fructose 1-phosphate <=> Glycerone phosphate. D-Fructose 1-phosphate <=> Glycerone phosphate + D-Glyceraldehyde (R02568, EC 4.1.2.13). Catalysed by fructose-bisphosphate aldolase, class I: HMPREF0868_0441.
* alpha-D-Glucose <=> beta-D-Glucose (R01602, EC 5.1.3.3). Catalysed by aldose 1-epimerase: HMPREF0868_0273.
* CTP <=> CMP. CTP + H2O <=> CMP + Diphosphate (R00515, EC 3.6.1.-). Catalysed by nucleoside triphosphate pyrophosphatase: maf (HMPREF0868_0543).
* Cytidine <=> Uridine. Cytidine + H2O <=> Uridine + Ammonia (R01878, EC 3.5.4.5). Catalysed by cytidine deaminase: cdd (HMPREF0868_0651).
* Cytidine <=> Cytosine. Cytidine + Orthophosphate <=> Cytosine + alpha-D-Ribose 1-phosphate (R02296, EC 2.4.2.2). Catalysed by pyrimidine-nucleoside phosphorylase: pdp.
* CMP <=> Cytidine. ATP + Cytidine <=> ADP + CMP (R00513, EC 2.7.1.48). Catalysed by uridine kinase: HMPREF0868_1602.
* CMP <=> Cytidine. UTP + Cytidine <=> UDP + CMP (R00516). Catalysed by uridine kinase: HMPREF0868_1602.
* CMP <=> Cytidine. GTP + Cytidine <=> GDP + CMP (R00517, EC 2.7.1.48). Catalysed by uridine kinase: HMPREF0868_1602.
* CMP <=> Cytidine. dATP + Cytidine <=> dADP + CMP (R01548). Catalysed by uridine kinase: HMPREF0868_1602.
* CMP <=> Cytidine. dGTP + Cytidine <=> dGDP + CMP (R02091). Catalysed by uridine kinase: HMPREF0868_1602.
* CMP <=> Cytidine. dCTP + Cytidine <=> dCDP + CMP (R02371). Catalysed by uridine kinase: HMPREF0868_1602.
* CMP <=> Cytidine. dUTP + Cytidine <=> dUDP + CMP (R02372). Catalysed by uridine kinase: HMPREF0868_1602.
* CDP <=> CMP. ATP + CMP <=> ADP + CDP (R00512, EC 2.7.4.25). Catalysed by CMP/dCMP kinase: cmk (HMPREF0868_1044).
* dUDP <=> dUMP. ATP + dUMP <=> ADP + dUDP (R02098, EC 2.7.4.9). Catalysed by dTMP kinase: tmk.
* dUMP <=> dCMP. dCMP + H2O <=> dUMP + Ammonia (R01663, EC 3.5.4.12). Catalysed by dCMP deaminase: HMPREF0868_0032.
* dUTP <=> UTP. UTP + Formate <=> dUTP + CO2 + H2O (R11635, EC 1.1.98.6). Catalysed by ribonucleoside-triphosphate reductase (formate): nrdD.
* CTP <=> dCTP. CTP + Formate <=> dCTP + CO2 + H2O (R11636, EC 1.1.98.6). Catalysed by ribonucleoside-triphosphate reductase (formate): nrdD.
* D-Serine <=> Pyruvate. D-Serine <=> Pyruvate + Ammonia (R00221, EC 4.3.1.18). Catalysed by D-serine dehydratase: dsdA (HMPREF0868_0667).
* L-Serine <=> Dehydroalanine. L-Serine <=> Dehydroalanine + H2O (R00590, EC 4.3.1.17). Catalysed by L-serine dehydratase: sdaAB, sdaAA.
* N-Acetyl-D-glucosamine <=> N-Acetyl-D-mannosamine (R01207, EC 5.1.3.8). Catalysed by N-acylglucosamine 2-epimerase: HMPREF0868_0510.
* alpha-D-Ribose 1-phosphate <=> D-Ribose 5-phosphate (R01057, EC 5.4.2.2). Catalysed by phosphoglucomutase: HMPREF0868_0355, HMPREF0868_0620.
* UMP <=> UTP. UTP + H2O <=> UMP + Diphosphate (R00662, EC 3.6.1.-). Catalysed by nucleoside triphosphate pyrophosphatase: maf.
* UMP <=> Uracil. UMP + Diphosphate <=> Uracil + 5-Phospho-alpha-D-ribose 1-diphosphate (R00966, EC 2.4.2.9). Catalysed by uracil phosphoribosyltransferase: upp (HMPREF0868_0709).
* UMP <=> Uridine. UTP + Uridine <=> UDP + UMP (R00967). Catalysed by uridine kinase: HMPREF0868_1602.
* UMP <=> Uridine. GTP + Uridine <=> GDP + UMP (R00968, EC 2.7.1.48). Catalysed by uridine kinase: HMPREF0868_1602.
* UMP <=> Uridine. ITP + Uridine <=> IDP + UMP (R00970). Catalysed by uridine kinase: HMPREF0868_1602.
* UMP <=> Uridine. dGTP + Uridine <=> dGDP + UMP (R01880). Catalysed by uridine kinase: HMPREF0868_1602.

This pathway is Metabolic pathways - Mageeibacillus indolicus.
KEGG pathway clo01100
